# Phospholipid Biosynthesis CL(18:1(9Z)/15:0cycw5/18:1(9Z)/16:1(9Z)) (SMP0121858, PW123166)

Organism: Pseudomonas aeruginosa
Category: Metabolite Pathway / Metabolic
Propagated by homology from SMP0001548

## Steps
1. Dihydroxyacetone phosphate + Hydrogen Ion + NADPH => NADP + Glycerol 3-phosphate; catalysed by glycerol-3-phosphate dehydrogenase (aerobic); EC 1.1.1.94
2. CDP-DG(18:1(9Z)/16:1(9Z)) + Glycerol 3-phosphate => Cytidine monophosphate + PGP(18:1(9Z)/16:1(9Z)) + Hydrogen Ion; EC 2.7.8.5
3. PGP(18:1(9Z)/16:1(9Z)) + Water => PG(18:1(9Z)/16:1(9Z)) + Phosphate; catalysed by phosphatidylglycerophosphatase
4. PG(18:1(9Z)/15:0cycw5) + PG(18:1(9Z)/16:1(9Z)) => Glycerol + CL(18:1(9Z)/15:0cycw5/18:1(9Z)/16:1(9Z)); catalysed by cardiolipin synthase (clsA); EC 2.7.8.-
5. acyl-[acp] + Glycerol 3-phosphate => a holo-[acyl-carrier protein] + LPA(18:1(9Z)/0:0); catalysed by Glycerol-3-phosphate acyltransferase (plsB); EC 2.3.1.15
6. LPA(18:1(9Z)/0:0) + 9,10-Methylenetetradecanoyl-CoA => Coenzyme A + PA(18:1(9Z)/15:0cycw5)
7. PA(18:1(9Z)/15:0cycw5) + Cytidine triphosphate + Hydrogen Ion => CDP-DG(18:1(9Z)/15:0cycw5) + Pyrophosphate
8. CDP-DG(18:1(9Z)/15:0cycw5) + L-Serine => Cytidine monophosphate + Hydrogen Ion + PS(18:1(9Z)/15:0cycw5)
9. Hydrogen Ion + PS(18:1(9Z)/15:0cycw5) => PE(18:1(9Z)/15:0cycw5) + Carbon dioxide; catalysed by Phosphatidylserine decarboxylase proenzyme (psd)
10. PE(18:1(9Z)/15:0cycw5) + PG(18:1(9Z)/16:1(9Z)) => Ethanolamine + CL(18:1(9Z)/15:0cycw5/18:1(9Z)/16:1(9Z))
11. LPA(18:1(9Z)/0:0) + acyl-[acp] => PA(18:1(9Z)/15:0cycw5) + a holo-[acyl-carrier protein]; EC 2.3.1.51
12. Oleoyl-CoA + Glycerol 3-phosphate => Coenzyme A + LPA(18:1(9Z)/0:0); catalysed by Glycerol-3-phosphate acyltransferase (plsB)

## Linked pathways
Glycolysis and Pyruvate Dehydrogenase (SMP0000807) via Dihydroxyacetone phosphate

## Proteins
Cardiolipin synthase A (clsA, B7V5T6); acyl-[acp]; Phosphatidylserine decarboxylase proenzyme (psd, A6VD70); Glycerol-3-phosphate acyltransferase (plsB, B7V2U0)

## Metabolites
9,10-Methylenetetradecanoyl-CoA; CDP-DG(18:1(9Z)/15:0cycw5); CDP-DG(18:1(9Z)/16:1(9Z)); CL(18:1(9Z)/15:0cycw5/18:1(9Z)/16:1(9Z)); Carbon dioxide; Coenzyme A; Cytidine monophosphate; Cytidine triphosphate; Dihydroxyacetone phosphate; Ethanolamine; Glycerol; Glycerol 3-phosphate; Hydrogen Ion; L-Serine; LPA(18:1(9Z)/0:0); NADP; NADPH; Oleoyl-CoA; PA(18:1(9Z)/15:0cycw5); PE(18:1(9Z)/15:0cycw5); PG(18:1(9Z)/15:0cycw5); PG(18:1(9Z)/16:1(9Z)); PGP(18:1(9Z)/16:1(9Z)); PS(18:1(9Z)/15:0cycw5); Phosphate; Pyrophosphate; Water; a holo-[acyl-carrier protein]

## Description
Phospholipids are membrane components in P. aeruginosa. All phospholipids contain sn-glycerol-3-phosphate esterified with fatty acids at the sn-1 and sn-2 positions. The reaction starts from a glycerone phosphate (dihydroxyacetone phosphate) produced in glycolysis. The glycerone phosphate is transformed into an sn-glycerol 3-phosphate (glycerol 3 phosphate) by NADPH-driven glycerol-3-phosphate dehydrogenase. sn-Glycerol 3-phosphate is transformed to a 1-acyl-sn-glycerol 3-phosphate (lysophosphatidic acid). This can be achieved by an sn-glycerol-3-phosphate acyltransferase that interacts either with a long-chain acyl-CoA or with an acyl-[acp]. The 1-acyl-sn-glycerol 3-phosphate is transformed into a 1,2-diacyl-sn-glycerol 3-phosphate (phosphatidic acid) through a 1-acylglycerol-3-phosphate O-acyltransferase. This compound is then converted into a CPD-diacylglycerol through a CTP phosphatidate cytididyltransferase. CPD-diacylglycerol can be transformed either into an L-1-phosphatidylserine or an L-1-phosphatidylglycerol-phosphate through a phosphatidylserine synthase or a phosphatidylglycerophosphate synthase, respectively. The L-1-phosphatidylserine transforms into L-1-phosphatidylethanolamine through a phosphatidylserine decarboxylase. On the other hand, L-1-phosphatidylglycerol-phosphate gets transformed into an L-1-phosphatidyl-glycerol through a phosphatidylglycerophosphatase. These 2 products combine to produce a cardiolipin and an ethanolamine. The L-1 phosphatidyl-glycerol can also interact with cardiolipin synthase resulting in a glycerol and a cardiolipin.

## References
PMID 17038190, PMID 28767643, PMID 8654980, PMID 10984043, PMID 19047519